One subsystem of 698737.3 (emmamglass/PATHGENN), a genome-scale metabolic model of Staphylococcus lugdunensis HKU09-01: 9 reactions and 15 genes.
The model file names no subsystems; reactions are grouped by the subsystem or pathway that their identifiers have in BiGG, VMH, KEGG or MetaCyc, so a group may be only a fragment of its pathway.
The model names genes by KEGG entries, such as slg:SLGD_00902. These are probably homologs, not this organism's own genes.

- H2O + NAD + D-Glyceraldehyde → NADH + 2 H+ + Glycerate in the cytosol. D-Glyceraldehyde:Nad+ Oxidoreductase (EC 1.2.1.3), encoded by slg:SLGD_00902 or slg:SLGD_00479 or slg:SLGD_01007.
- Triglyceride + H2O ⇌ 1,2-Diacyl-sn-glycerol + H+ + Fatty acid in the cytosol. Triacylglycerol acylhydrolase (EC 3.1.1.3), encoded by slg:SLGD_00478.
- 1,2-Diacyl-sn-glycerol + ATP ⇌ 1,2-diacyl-sn-glycerol 3-phosphate + ADP + H+ in the cytosol. ATP:1,2-diacylglycerol 3-phosphotransferase (EC 2.7.1.107), encoded by apr:Apre_0330 or slg:SLGD_01029 or pswu:SY83_10295.
- Glyceride + H2O ⇌ Carboxylic acid + H+ + Glycerol in the cytosol. Monoacylglycerol Acylhydrolase (EC 3.1.1.23, 3.1.1.79), encoded by thb:N186_08475 or dmt:DESME_01210 or snl:BJD96_10735.
- H2O + 1,2-Diacyl-sn-glycerol ⇌ Carboxylic acid + H+ + Glyceride in the cytosol. Diacylglycerol Acylhydrolase (EC 3.1.1.3, 3.1.1.79), encoded by slg:SLGD_00478.
- ATP + Glycerol ⇌ ADP + H+ + Glycerol-3-phosphate in the cytosol. ATP:glycerol 3-phosphotransferase (EC 2.7.1.30), encoded by slg:SLGD_01592.
- Glcbeta1->3acyl2Gro + UDP-glucose ⇌ Diglucosyl-diacylglycerol + UDP in the cytosol. Diglucosyl diacylglycerol synthase (EC 2.4.1.-, 2.4.1.315), encoded by slg:SLGD_01851.
- Phosphatidylglycerol + Diglucosyl-diacylglycerol ⇌ Glycerophosphoglycoglycerolipid + 1,2-Diacyl-sn-glycerol in the cytosol. Phosphatidylglycerol:Membrane-Derived-Oligosaccharide-D-Glucose Glycerophosphotransferase (EC 2.7.8.20), encoded by slg:SLGD_02116 or orn:DV701_17895.
- UDP-glucose + 1,2-Diacyl-sn-glycerol ⇌ Glcbeta1->3acyl2Gro + UDP in the cytosol. UDPglucose:1,2-diacylglycerol 3-D-glucosyltransferase (EC 2.4.1.157, 2.4.1.336), encoded by slg:SLGD_01851 or moy:CVS54_00194.

Subsystem: Glycerolipid metabolism